Pathway: Cysteine and methionine metabolism - Synechococcus sp. WH 8101
KEGG pathway synu00270
Organism: Synechococcus sp. WH 8101 (Prokaryotes > Bacteria > Cyanobacteriota > Synechococcus)
Derived from the reference map by orthology, which does not show that the pathway is active here.
Only part of this genome's gene assignments is listed here.
Class: Metabolism > Amino acid metabolism

Cysteine and methionine are sulfur-containing amino acids. Cysteine is synthesized from serine through different pathways in different organism groups. In bacteria and plants, cysteine is converted from serine (via acetylserine) by transfer of hydrogen sulfide. In animals, methionine-derived homocysteine is used as sulfur source and its condensation product with serine (cystathionine) is converted to cysteine. Cysteine is metabolized to pyruvate in multiple routes. Methionine is an essential amino acid, which animals cannot synthesize. In bacteria and plants, methionine is synthesized from aspartate. S-Adenosylmethionine (SAM), synthesized from methionine and ATP, is a methyl group donor in many important transfer reactions including DNA methylation for regulation of gene expression. SAM may also be used to regenerate methionine in the methionine salvage pathway.

## Reactions
- L-Cystathionine <=> L-Cysteine. L-Cystathionine + H2O <=> L-Cysteine + Ammonia + 2-Oxobutanoate (R01001, EC 4.4.1.1). Catalysed by cystathionine gamma-lyase: SynWH8101_0646.
- L-Cysteine <=> Pyruvate. L-Cysteine + H2O <=> Hydrogen sulfide + Pyruvate + Ammonia (R00782, EC 4.4.1.1). Catalysed by cystathionine gamma-lyase: SynWH8101_0646.
- L-Cystine => Thiocysteine. L-Cystine + H2O <=> Pyruvate + Ammonia + Thiocysteine (R02408, EC 4.4.1.1). Catalysed by cystathionine gamma-lyase: SynWH8101_0646.
